One subsystem of Saccharomyces cerevisiae-O-971.67342882049 (SandraCastilloPriego/CarveFungi), a genome-scale metabolic model of Saccharomyces cerevisiae: 11 reactions and 7 genes.
The model file names no subsystems; reactions are grouped by the subsystem or pathway that their identifiers have in BiGG, VMH, KEGG or MetaCyc, so a group may be only a fragment of its pathway.

reaction | equation | compartment | EC | gene rule | PMID
(R)-Mevalonate:NADP+ oxidoreductase (CoA acylating) (1.1.1.34) | 2 H+ + (S)-3-hydroxy-3-methylglutaryl-CoA + 2 NADPH(4-) => coenzyme A(4-) + (R)-mevalonate + 2 NADP(3-) | cytosol | 1.1.1.34 | NP_013636.1 | -
ATP:(R)-mevalonate 5-phosphotransferase (2.7.1.36) | ATP(4-) + (R)-mevalonate => (R)-5-phosphonatomevalonate(3-) + ADP(3-) + H+ | cytosol | 2.7.1.36 | NP_013935.1 | -
ATP:(R)-5-phosphomevalonate phosphotransferase (2.7.4.2) | (R)-5-phosphonatomevalonate(3-) + ATP(4-) => (R)-5-diphosphonatomevalonate(4-) + ADP(3-) | cytosol | 2.7.4.2 | NP_013947.1 | -
ATP:(R)-5-diphosphomevalonate carboxy-lyase (adding ATP) (4.1.1.33) | (R)-5-diphosphonatomevalonate(4-) + ATP(4-) => ADP(3-) + CO2 + isopentenyl diphosphate + phosphate | cytosol | 4.1.1.33 | NP_014441.1 | -
Dimethylallyl-diphosphate:isopentenyl-diphosphate dimethylallyltranstransferase (2.5.1.1) | dimethylallyl diphosphate + isopentenyl diphosphate => geranyl diphosphate(3-) + diphosphate(3-) | cytosol | 2.5.1.1 | NP_015256.1 or NP_012368.1 | -
Geranyl-diphosphate:isopentenyl-diphosphate geranyltrans-transferase (2.5.1.10) | geranyl diphosphate(3-) + isopentenyl diphosphate => 2-trans,6-trans-farnesyl diphosphate(3-) + diphosphate(3-) | cytosol | 2.5.1.10, 2.5.1.87 | NP_015256.1 or NP_012368.1 | -
trans.trans-Farnesyl-diphosphate:isopentenyl-diphosphate farnesyltranstransferase (2.5.1.29) | 2-trans,6-trans-farnesyl diphosphate(3-) + isopentenyl diphosphate => geranylgeranyl diphosphate(3-) + diphosphate(3-) | cytosol | 2.5.1.29, 2.5.1.87 | NP_015256.1 | -
geranylgeranyl-diphosphate:isopentenyl-diphosphate transferase (adding 2 isopentenyl units) (2.5.1.82) | geranylgeranyl diphosphate(3-) + 2 isopentenyl diphosphate => all-trans-hexaprenyl diphosphate + 2 diphosphate(3-) | cytosol | 2.5.1.82 | - | -
(2E.6E)-farnesyl-diphosphate:isopentenyl-diphosphate farnesyltranstransferase (adding 3 isopentenyl units) (2.5.1.83) | 2-trans,6-trans-farnesyl diphosphate(3-) + 3 isopentenyl diphosphate => all-trans-hexaprenyl diphosphate + 3 diphosphate(3-) | cytosol | 2.5.1.83 | - | -
Isopentenyl-diphosphate delta3-delta2-isomerase (5.3.3.2) | isopentenyl diphosphate <=> dimethylallyl diphosphate | cytosol | 5.3.3.2 | NP_015208.1 | -
trans.trans-Farnesyl-diphosphate:isopentenyl-diphosphate farnesyltranstransferase (2.5.1.29) | 2-trans,6-trans-farnesyl diphosphate(3-) + isopentenyl diphosphate => geranylgeranyl diphosphate(3-) + diphosphate(3-) | endoplasmic reticulum | 2.5.1.29, 2.5.1.87 | - | -

Genes: NP_013636.1, NP_015256.1, NP_012368.1, NP_013935.1, NP_013947.1, NP_014441.1, NP_015208.1

Subsystem: Terpenoid backbone biosynthesis